One subsystem of KBase model GCF_000023585.1, a genome-scale metabolic model of Paenibacillus sp. JDR-2: 3 reactions and 3 genes.
The model file names no subsystems; reactions are grouped by the subsystem or pathway that their identifiers have in BiGG, VMH, KEGG or MetaCyc, so a group may be only a fragment of its pathway.

reaction | equation | compartment | EC | gene rule | PMID
AMP,sulfite:thioredoxin-disulfide oxidoreductase(adenosine-5'-phosphosulfate-forming) | APS + trdrd → AMP + H+ + Sulfite + trdox | cytosol | 1.8.4.10 | PJDR2_RS28415 | -
hydrogen-sulfide:NADP+ oxidoreductase | 3 H2O + 3 NADP + H2S ⇌ 3 NADPH + 3 H+ + Sulfite | cytosol | 1.8.1.2, 1.8.2.2 | PJDR2_RS09195 and PJDR2_RS09200 | -
adenosine 3',5'-bisphosphate,sulfite:oxidized-thioredoxin oxidoreductase (3'-phosphoadenosine-5'-phosphosulfate -forming) | 3-phosphoadenylylsulfate + trdrd → Adenosine 3-5-bisphosphate + H+ + Sulfite + trdox | cytosol | 1.8.4.8 | PJDR2_RS28415 | -

Subsystem: Sulfur metabolism